Fatty acid desaturation (even-chain) in Homo sapiens
Subsystem of model (SysBioChalmers/EnzymeConstrained_humanModels), a genome-scale metabolic model of Homo sapiens. It holds 12 reactions and 4 genes.

1. Stearoyl Coenzyme A 9-Desaturase (HMR_2281), EC 1.14.19.1
   H+ + myristoyl-CoA + NADPH + O2 => (9E)-tetradecenoyl-CoA + 2 H2O + NADP+  (cytosol)
   Genes: SCD

2. Stearoyl Coenzyme A 9-Desaturase (HMR_2282), EC 1.14.19.1
   H+ + myristoyl-CoA + NADPH + O2 => (7Z)-tetradecenoyl-CoA + 2 H2O + NADP+  (cytosol)
   Genes: SCD

3. Stearoyl Coenzyme A 9-Desaturase (HMR_2284), EC 1.14.19.1
   H+ + myristoyl-CoA + NADPH + O2 => 5-tetradecenoyl-CoA + 2 H2O + NADP+  (cytosol)
   Genes: SCD

4. HMR_2286, EC 1.14.19.1
   H+ + NADPH + O2 + palmitoyl-CoA => 2 H2O + NADP+ + palmitoleoyl-CoA  (cytosol)
   Genes: SCD

5. Stearoyl Coenzyme A 9-Desaturase (HMR_2287), EC 1.14.19.1
   H+ + NADPH + O2 + palmitoyl-CoA => 7-hexadecenoyl-CoA + 2 H2O + NADP+  (cytosol)
   Genes: SCD

6. Stearoyl Coenzyme A 9-Desaturase (HMR_2292), EC 1.14.19.1
   H+ + NADPH + O2 + stearoyl-CoA => (13Z)-octadecenoyl-CoA + 2 H2O + NADP+  (cytosol)
   Genes: SCD

7. Stearoyl Coenzyme A 9-Desaturase (HMR_2293), EC 1.14.19.1
   H+ + NADPH + O2 + stearoyl-CoA => cis-vaccenoyl-CoA + 2 H2O + NADP+  (cytosol)
   Genes: SCD

8. HMR_2294, EC 1.14.19.1
   H+ + NADPH + O2 + stearoyl-CoA => 2 H2O + NADP+ + oleoyl-CoA  (cytosol)
   Genes: SCD

9. HMR 2359 (HMR_2359), EC 1.14.19.-
   H+ + NADPH + O2 + oleoyl-CoA => (6Z,9Z)-octadecadienoyl-CoA + 2 H2O + NADP+  (cytosol)
   Genes: FADS2 or FADS1 or FADS3

10. Stearoyl Coenzyme A 9-Desaturase (HMR_2295), EC 1.14.19.1
   H+ + NADPH + O2 + stearoyl-CoA => (9E)-octadecenoyl-CoA + 2 H2O + NADP+  (cytosol)
   Genes: SCD

11. Stearoyl Coenzyme A 9-Desaturase (HMR_2296), EC 1.14.19.1
   H+ + NADPH + O2 + stearoyl-CoA => (7Z)-octadecenoyl-CoA + 2 H2O + NADP+  (cytosol)
   Genes: SCD

12. HMR 2365 (HMR_2365), EC 1.14.19.-
   (8Z,11Z)-eicosadienoyl-CoA + H+ + NADPH + O2 => (5Z,8Z,11Z)-eicosatrienoyl-CoA + 2 H2O + NADP+  (cytosol)
   Genes: FADS2 or FADS1 or FADS3

Genes: SCD, FADS2, FADS1, FADS3